One subsystem of 378_genome (pavan-kumar-s/community_modelling), a genome-scale metabolic model of an organism or community that the file does not name: 5 reactions and 1 gene.

- H+ + O2 + strcoa → H2O2 + (2E)-Octadecenoyl-CoA in the cytosol. acyl-CoA oxidase (octadecanoyl-CoA), peroxisomal (EC 1.3.3.6), encoded by NODE_2_231397_232440.
- O2 + Palmitoyl-CoA → H2O2 + (2E)-Hexadecenoyl-CoA in the cytosol. acyl-CoA oxidase (hexadecanoyl-CoA), peroxisomal (EC 1.3.3.6), encoded by NODE_2_231397_232440.
- O2 + Myristoyl-CoA → H2O2 + (2E)-Tetradecenoyl-CoA in the cytosol. acyl-CoA oxidase (EC 1.3.3.6), encoded by NODE_2_231397_232440.
- O2 + Lauroyl-CoA → H2O2 + (2E)-Dodecenoyl-CoA in the cytosol. acyl-CoA oxidase (dodecanoyl-CoA), peroxisomal (EC 1.3.3.6), encoded by NODE_2_231397_232440.
- O2 + Decanoyl-CoA → H2O2 + (2E)-Decenoyl-CoA in the cytosol. acyl-CoA oxidase (decanoyl-CoA), peroxisomal (EC 1.3.3.6), encoded by NODE_2_231397_232440.

Subsystem: fatty acid beta-oxidation (peroxisome, yeast)